A KEGG organism pathway
Organism: Sulfitobacter sp. LC.270.F.C4 (Prokaryotes > Bacteria > Alphaproteobacteria > Sulfitobacter)
The steps and any description are KEGG's general ones. This genome's genes are matched to them by orthology.
Only part of this genome's gene assignments is listed here.

[Reactions]
Urea => CO2. Urea + H2O <=> CO2 + 2 Ammonia (R00131, EC 3.5.1.5). Catalysed by urease subunit alpha: ureC (R1T45_02985).
Urea => HCO3-. Urea + 2 H2O <=> HCO3- + 2 Ammonia (R13420, EC 3.5.1.5). Catalysed by urease subunit alpha: ureC.

The pathway described above: Atrazine degradation - Sulfitobacter sp. LC.270.F.C4
KEGG pathway slcz00791
Class: Metabolism > Xenobiotics biodegradation and metabolism
